A KEGG organism pathway
Organism: Chlamydia trachomatis E/C599 (Prokaryotes > Bacteria > Chlamydiota > Chlamydia)
Projected from a reference pathway through KEGG orthologs, so not all of it need apply to this organism.

Reaction sequence 1:
Step 1: L-Glutamate <=> L-Glutamyl-tRNA(Glu). tRNA(Glu) + L-Glutamate + ATP <=> L-Glutamyl-tRNA(Glu) + Diphosphate + AMP (R05578, EC 6.1.1.17). Catalysed by glutamyl-tRNA synthetase: gltX (EC599_4601).
Step 2: L-Glutamyl-tRNA(Glu) <=> (S)-4-Amino-5-oxopentanoate. L-Glutamyl-tRNA(Glu) + NADPH + H+ <=> (S)-4-Amino-5-oxopentanoate + tRNA(Glu) + NADP+ (R04109, EC 1.2.1.70). Catalysed by glutamyl-tRNA reductase: hemA (EC599_6871).
Step 3: (S)-4-Amino-5-oxopentanoate <=> 5-Aminolevulinate. 5-Aminolevulinate <=> (S)-4-Amino-5-oxopentanoate (R02272, EC 5.4.3.8). Catalysed by glutamate-1-semialdehyde 2,1-aminomutase: hemL (EC599_2121).
Step 4: 5-Aminolevulinate <=> Porphobilinogen. 2 5-Aminolevulinate <=> Porphobilinogen + 2 H2O (R00036, EC 4.2.1.24). Catalysed by porphobilinogen synthase: hemB (EC599_6561).
Step 5: Porphobilinogen <=> Hydroxymethylbilane. 4 Porphobilinogen + H2O <=> Hydroxymethylbilane + 4 Ammonia (R00084, EC 2.5.1.61). Catalysed by hydroxymethylbilane synthase: hemC (EC599_3051).
Step 6: Hydroxymethylbilane <=> Uroporphyrinogen III. Hydroxymethylbilane <=> Uroporphyrinogen III + H2O (R03165, EC 4.2.1.75). Catalysed by uroporphyrinogen-III synthase: EC599_4471.
Step 7: Uroporphyrinogen III <=> Coproporphyrinogen III. Uroporphyrinogen III <=> Coproporphyrinogen III + 4 CO2 (R03197, EC 4.1.1.37). Catalysed by uroporphyrinogen decarboxylase: hemE (EC599_7821).
Step 8: Coproporphyrinogen III <=> Protoporphyrinogen IX. Coproporphyrinogen III + 2 S-Adenosyl-L-methionine <=> Protoporphyrinogen IX + 2 CO2 + 2 L-Methionine + 2 5'-Deoxyadenosine (R06895, EC 1.3.98.3). Catalysed by oxygen-independent coproporphyrinogen III oxidase: hemN_1 (EC599_7811).
Step 9: Protoporphyrinogen IX <=> Protoporphyrin. Protoporphyrinogen IX + 3 Oxygen <=> Protoporphyrin + 3 Hydrogen peroxide (R03222, EC 1.3.3.4). Catalysed by protoporphyrinogen/coproporphyrinogen III oxidase: hemG (EC599_7801).
Step 10: Protoporphyrin <=> Heme. Protoporphyrin + Fe2+ <=> Heme + 2 H+ (R00310, EC 4.98.1.1). Catalysed by protoporphyrin/coproporphyrin ferrochelatase: hemZ (EC599_5031).

Reaction sequence 2:
Step 1: Phosphoenolpyruvate + D-Erythrose 4-phosphate <=> 2-Dehydro-3-deoxy-D-arabino-heptonate 7-phosphate. Phosphoenolpyruvate + D-Erythrose 4-phosphate + H2O <=> 2-Dehydro-3-deoxy-D-arabino-heptonate 7-phosphate + Orthophosphate (R01826, EC 2.5.1.54). Catalysed by 3-deoxy-7-phosphoheptulonate synthase: aroG (EC599_3931).
Step 2: 2-Dehydro-3-deoxy-D-arabino-heptonate 7-phosphate <=> 3-Dehydroquinate. 2-Dehydro-3-deoxy-D-arabino-heptonate 7-phosphate <=> 3-Dehydroquinate + Orthophosphate (R03083, EC 4.2.3.4). Catalysed by 3-dehydroquinate synthase: aroB (EC599_3801).
Step 3: 3-Dehydroquinate <=> 3-Dehydroshikimate. 3-Dehydroquinate <=> 3-Dehydroshikimate + H2O (R03084, EC 4.2.1.10). Catalysed by 3-dehydroquinate dehydratase / shikimate dehydrogenase: aroE (EC599_3811).
Step 4: 3-Dehydroshikimate <=> Shikimate. Shikimate + NADP+ <=> 3-Dehydroshikimate + NADPH + H+ (R02413, EC 1.1.1.25). Catalysed by 3-dehydroquinate dehydratase / shikimate dehydrogenase: aroE.
Step 5: Shikimate <=> Shikimate 3-phosphate. ATP + Shikimate <=> ADP + Shikimate 3-phosphate (R02412, EC 2.7.1.71). Catalysed by shikimate kinase: aroL (EC599_3781).
Step 6: Shikimate 3-phosphate <=> 5-O-(1-Carboxyvinyl)-3-phosphoshikimate. Phosphoenolpyruvate + Shikimate 3-phosphate <=> Orthophosphate + 5-O-(1-Carboxyvinyl)-3-phosphoshikimate (R03460, EC 2.5.1.19). Catalysed by 3-phosphoshikimate 1-carboxyvinyltransferase: aroA (EC599_3771).
Step 7: 5-O-(1-Carboxyvinyl)-3-phosphoshikimate <=> Chorismate. 5-O-(1-Carboxyvinyl)-3-phosphoshikimate <=> Chorismate + Orthophosphate (R01714, EC 4.2.3.5). Catalysed by chorismate synthase: aroC (EC599_3791).

Reaction sequence 3 (genes listed for only part of it):
Step 1: GTP <=> 2,5-Diamino-6-(5-phospho-D-ribosylamino)pyrimidin-4(3H)-one. GTP + 4 H2O <=> Formate + 2,5-Diamino-6-(5-phospho-D-ribosylamino)pyrimidin-4(3H)-one + 2 Orthophosphate (R00425, EC 3.5.4.25). Catalysed by 3,4-dihydroxy 2-butanone 4-phosphate synthase / GTP cyclohydrolase II: ribA (EC599_7611).
Step 2: 2,5-Diamino-6-(5-phospho-D-ribosylamino)pyrimidin-4(3H)-one <=> 5-Amino-6-(5'-phosphoribosylamino)uracil. 2,5-Diamino-6-(5-phospho-D-ribosylamino)pyrimidin-4(3H)-one + H2O <=> 5-Amino-6-(5'-phosphoribosylamino)uracil + Ammonia (R03459, EC 3.5.4.26). Catalysed by diaminohydroxyphosphoribosylaminopyrimidine deaminase / 5-amino-6-(5-phosphoribosylamino)uracil reductase: ribD (EC599_7601).
Step 3: 5-Amino-6-(5'-phosphoribosylamino)uracil <=> 5-Amino-6-(5'-phospho-D-ribitylamino)uracil. 5-Amino-6-(5'-phospho-D-ribitylamino)uracil + NADP+ <=> 5-Amino-6-(5'-phosphoribosylamino)uracil + NADPH + H+ (R03458, EC 1.1.1.193). Catalysed by diaminohydroxyphosphoribosylaminopyrimidine deaminase / 5-amino-6-(5-phosphoribosylamino)uracil reductase: ribD.
Step 4: 5-Amino-6-(5'-phospho-D-ribitylamino)uracil <=> 5-Amino-6-(1-D-ribitylamino)uracil. Reaction R07280. No gene is listed for this step.
Step 5: New starting compound: D-Ribulose 5-phosphate <=> L-3,4-Dihydroxybutan-2-one 4-phosphate. D-Ribulose 5-phosphate <=> L-3,4-Dihydroxybutan-2-one 4-phosphate + Formate (R07281, EC 4.1.99.12). Catalysed by 3,4-dihydroxy 2-butanone 4-phosphate synthase / GTP cyclohydrolase II: ribA.
Step 6: 5-Amino-6-(1-D-ribitylamino)uracil + L-3,4-Dihydroxybutan-2-one 4-phosphate <=> 6,7-Dimethyl-8-(D-ribityl)lumazine. 5-Amino-6-(1-D-ribitylamino)uracil + L-3,4-Dihydroxybutan-2-one 4-phosphate <=> 6,7-Dimethyl-8-(D-ribityl)lumazine + 2 H2O + Orthophosphate (R04457, EC 2.5.1.78). Catalysed by 6,7-dimethyl-8-ribityllumazine synthase: ribH (EC599_7621).
Step 7: 6,7-Dimethyl-8-(D-ribityl)lumazine <=> Riboflavin. 2 6,7-Dimethyl-8-(D-ribityl)lumazine <=> Riboflavin + 5-Amino-6-(1-D-ribitylamino)uracil (R00066, EC 2.5.1.9). Catalysed by riboflavin synthase: ribC (EC599_4171).
Step 8: Riboflavin <=> FMN. ATP + Riboflavin <=> ADP + FMN (R00549, EC 2.7.1.26). Catalysed by riboflavin kinase / FMN adenylyltransferase: ribF (EC599_0961).
Step 9: FMN <=> FAD. ATP + FMN <=> Diphosphate + FAD (R00161, EC 2.7.7.2). Catalysed by riboflavin kinase / FMN adenylyltransferase: ribF.

Reaction sequence 4 (genes listed for only part of it):
Step 1: D-Glyceraldehyde 3-phosphate + Pyruvate <=> 1-Deoxy-D-xylulose 5-phosphate. Pyruvate + D-Glyceraldehyde 3-phosphate <=> 1-Deoxy-D-xylulose 5-phosphate + CO2 (R05636, EC 2.2.1.7). Catalysed by 1-deoxy-D-xylulose-5-phosphate synthase: dxs (EC599_3401).
Step 2: 1-Deoxy-D-xylulose 5-phosphate <=> 2-C-Methyl-D-erythritol 4-phosphate. 2-C-Methyl-D-erythritol 4-phosphate + NADP+ <=> 1-Deoxy-D-xylulose 5-phosphate + NADPH + H+ (R05688, EC 1.1.1.267). Catalysed by 1-deoxy-D-xylulose-5-phosphate reductoisomerase: dxr (EC599_0741).
Step 3: 2-C-Methyl-D-erythritol 4-phosphate <=> 4-(Cytidine 5'-diphospho)-2-C-methyl-D-erythritol. 2-C-Methyl-D-erythritol 4-phosphate + CTP <=> 4-(Cytidine 5'-diphospho)-2-C-methyl-D-erythritol + Diphosphate (R05633, EC 2.7.7.60). Catalysed by 2-C-methyl-D-erythritol 4-phosphate cytidylyltransferase: ispD (EC599_4771).
Step 4: 4-(Cytidine 5'-diphospho)-2-C-methyl-D-erythritol <=> 2-Phospho-4-(cytidine 5'-diphospho)-2-C-methyl-D-erythritol. 4-(Cytidine 5'-diphospho)-2-C-methyl-D-erythritol + ATP <=> 2-Phospho-4-(cytidine 5'-diphospho)-2-C-methyl-D-erythritol + ADP (R05634, EC 2.7.1.148). Catalysed by 4-diphosphocytidyl-2-C-methyl-D-erythritol kinase: ispE (EC599_8461).
Step 5: 2-Phospho-4-(cytidine 5'-diphospho)-2-C-methyl-D-erythritol <=> 2-C-Methyl-D-erythritol 2,4-cyclodiphosphate. 2-Phospho-4-(cytidine 5'-diphospho)-2-C-methyl-D-erythritol <=> 2-C-Methyl-D-erythritol 2,4-cyclodiphosphate + CMP (R05637, EC 4.6.1.12). Catalysed by 2-C-methyl-D-erythritol 2,4-cyclodiphosphate synthase: ispF (EC599_4481).
Step 6: 2-C-Methyl-D-erythritol 2,4-cyclodiphosphate <=> 1-Hydroxy-2-methyl-2-butenyl 4-diphosphate. 2-C-Methyl-D-erythritol 2,4-cyclodiphosphate + 2 Reduced ferredoxin <=> 1-Hydroxy-2-methyl-2-butenyl 4-diphosphate + H2O + 2 Oxidized ferredoxin (R08689, EC 1.17.7.1). Catalysed by (E)-4-hydroxy-3-methylbut-2-enyl-diphosphate synthase: gcpE (EC599_0591). Alternatively: 1-Hydroxy-2-methyl-2-butenyl 4-diphosphate + H2O + Oxidized flavodoxin <=> 2-C-Methyl-D-erythritol 2,4-cyclodiphosphate + Reduced flavodoxin (R10859, EC 1.17.7.3). Catalysed by (E)-4-hydroxy-3-methylbut-2-enyl-diphosphate synthase: gcpE.
Step 7: 1-Hydroxy-2-methyl-2-butenyl 4-diphosphate <=> Isopentenyl diphosphate. 1-Hydroxy-2-methyl-2-butenyl 4-diphosphate + 2 Reduced ferredoxin + 2 H+ <=> Isopentenyl diphosphate + 2 Oxidized ferredoxin + H2O (R05884, EC 1.17.7.4). Catalysed by 4-hydroxy-3-methylbut-2-en-1-yl diphosphate reductase: ispH (EC599_9041).
Step 8: Isopentenyl diphosphate <=> Dimethylallyl diphosphate. Reaction R01123. No gene is listed for this step.

Reaction sequence 5 (genes listed for only part of it):
Step 1: L-Aspartate <=> 4-Phospho-L-aspartate. ATP + L-Aspartate <=> ADP + 4-Phospho-L-aspartate (R00480, EC 2.7.2.4). Catalysed by aspartate kinase: lysC (EC599_3731).
Step 2: 4-Phospho-L-aspartate <=> L-Aspartate 4-semialdehyde. L-Aspartate 4-semialdehyde + Orthophosphate + NADP+ <=> 4-Phospho-L-aspartate + NADPH + H+ (R02291, EC 1.2.1.11). Catalysed by aspartate-semialdehyde dehydrogenase: asd (EC599_3741).
Step 3: L-Aspartate 4-semialdehyde <=> (2S,4S)-4-Hydroxy-2,3,4,5-tetrahydrodipicolinate. L-Aspartate 4-semialdehyde + Pyruvate <=> (2S,4S)-4-Hydroxy-2,3,4,5-tetrahydrodipicolinate + H2O (R10147, EC 4.3.3.7). Catalysed by 4-hydroxy-tetrahydrodipicolinate synthase: dapA (EC599_3721).
Step 4: (2S,4S)-4-Hydroxy-2,3,4,5-tetrahydrodipicolinate <=> 2,3,4,5-Tetrahydrodipicolinate. 2,3,4,5-Tetrahydrodipicolinate + NAD+ + H2O <=> (2S,4S)-4-Hydroxy-2,3,4,5-tetrahydrodipicolinate + NADH + H+ (R04198, EC 1.17.1.8). Catalysed by 4-hydroxy-tetrahydrodipicolinate reductase: dapB (EC599_3751). Alternatively: 2,3,4,5-Tetrahydrodipicolinate + NADP+ + H2O <=> (2S,4S)-4-Hydroxy-2,3,4,5-tetrahydrodipicolinate + NADPH + H+ (R04199, EC 1.17.1.8). Catalysed by 4-hydroxy-tetrahydrodipicolinate reductase: dapB.
Step 5: 2,3,4,5-Tetrahydrodipicolinate <=> LL-2,6-Diaminoheptanedioate. LL-2,6-Diaminoheptanedioate + 2-Oxoglutarate <=> 2,3,4,5-Tetrahydrodipicolinate + L-Glutamate + H2O (R07613, EC 2.6.1.83). Catalysed by LL-diaminopimelate aminotransferase: dapL (EC599_4021).
Step 6: LL-2,6-Diaminoheptanedioate <=> meso-2,6-Diaminoheptanedioate (R02735, EC 5.1.1.7). Catalysed by diaminopimelate epimerase: dapF (EC599_4441).
Step 7: meso-2,6-Diaminoheptanedioate <=> L-Lysine. Reaction R00451. No gene is listed for this step.

Reaction sequence 6 (genes listed for only part of it):
Step 1: D-Glucose 1-phosphate <=> ADP-glucose. ATP + D-Glucose 1-phosphate <=> Diphosphate + ADP-glucose (R00948, EC 2.7.7.27). Catalysed by glucose-1-phosphate adenylyltransferase: glgC (EC599_5071).
Step 2: ADP-glucose <=> Amylose. ADP-glucose + Amylose <=> ADP + Amylose (R02421, EC 2.4.1.21). Catalysed by starch synthase: glgA (EC599_8391).
Step 3: Amylose <=> Starch (R02110, EC 2.4.1.18). Catalysed by 1,4-alpha-glucan branching enzyme: glgB (EC599_9111).
Step 4: Starch <=> Maltodextrin. Starch + n H2O <=> (n+1) Maltodextrin (R11261, EC 3.2.1.68). Catalysed by isoamylase: EC599_0441.
Step 5: Maltodextrin <=> 1-alpha-D-[(1->4)-alpha-D-Glucosyl](n-1)-alpha-D-glucopyranoside. Reaction R01824. No gene is listed for this step.
Step 6: 1-alpha-D-[(1->4)-alpha-D-Glucosyl](n-1)-alpha-D-glucopyranoside <=> alpha,alpha-Trehalose. Reaction R11256. No gene is listed for this step.

Reaction sequence 7:
Step 1: Dimethylallyl diphosphate + Isopentenyl diphosphate <=> Geranyl diphosphate. Dimethylallyl diphosphate + Isopentenyl diphosphate <=> Diphosphate + Geranyl diphosphate (R01658, EC 2.5.1.1). Catalysed by geranylgeranyl diphosphate synthase, type II: ispA (EC599_6501).
Step 2: Geranyl diphosphate + Isopentenyl diphosphate <=> trans,trans-Farnesyl diphosphate. Geranyl diphosphate + Isopentenyl diphosphate <=> Diphosphate + trans,trans-Farnesyl diphosphate (R02003, EC 2.5.1.10). Catalysed by geranylgeranyl diphosphate synthase, type II: ispA.
Step 3: trans,trans-Farnesyl diphosphate + Isopentenyl diphosphate <=> Geranylgeranyl diphosphate. trans,trans-Farnesyl diphosphate + Isopentenyl diphosphate <=> Diphosphate + Geranylgeranyl diphosphate (R02061, EC 2.5.1.29). Catalysed by geranylgeranyl diphosphate synthase, type II: ispA.

Further reactions:
- trans-Anhydromevalonate 5-phosphate <=> Isopentenyl phosphate. trans-Anhydromevalonate 5-phosphate <=> Isopentenyl phosphate + CO2 (R12895, EC 4.1.1.126). Catalysed by flavin prenyltransferase: EC599_2221.
- Glycine <=> L-Serine. 5,10-Methylenetetrahydrofolate + Glycine + H2O <=> Tetrahydrofolate + L-Serine (R00945, EC 2.1.2.1). Catalysed by glycine hydroxymethyltransferase: glyA (EC599_4461).
- Glycine <=> Ammonia. Glycine + Tetrahydrofolate + NAD+ <=> 5,10-Methylenetetrahydrofolate + Ammonia + CO2 + NADH + H+ (R01221, EC 1.4.1.27). Catalysed by dihydrolipoyl dehydrogenase: lpdA (EC599_5781); glycine cleavage system H protein: gcsH (EC599_2881).
- Demethylmenaquinol <=> Menaquinol. Demethylmenaquinol + S-Adenosyl-L-methionine <=> Menaquinol + S-Adenosyl-L-homocysteine (R09736, EC 2.1.1.163). Catalysed by demethylmenaquinone methyltransferase / 2-methoxy-6-polyprenyl-1,4-benzoquinol methylase: ubiE (EC599_4421).
- 4-Hydroxybenzoate + all-trans-Polyprenyl diphosphate <=> 4-Hydroxy-3-polyprenylbenzoate. all-trans-Polyprenyl diphosphate + 4-Hydroxybenzoate <=> 4-Hydroxy-3-polyprenylbenzoate + Diphosphate (R05000, EC 2.5.1.39). Catalysed by 4-hydroxybenzoate polyprenyltransferase: ubiA (EC599_2211).
- 4-Hydroxy-3-polyprenylbenzoate <=> 2-Polyprenylphenol. 2-Polyprenylphenol + CO2 <=> 4-Hydroxy-3-polyprenylbenzoate (R04985, EC 4.1.1.98). Catalysed by flavin prenyltransferase: EC599_2221.
- 2-Methoxy-6-all-trans-polyprenyl-1,4-benzoquinol <=> 5-Methoxy-2-methyl-3-(all-trans-polyprenyl)benzene-1,4-diol. S-Adenosyl-L-methionine + 2-Methoxy-6-all-trans-polyprenyl-1,4-benzoquinol <=> S-Adenosyl-L-homocysteine + 5-Methoxy-2-methyl-3-(all-trans-polyprenyl)benzene-1,4-diol (R09737, EC 2.1.1.201). Catalysed by demethylmenaquinone methyltransferase / 2-methoxy-6-polyprenyl-1,4-benzoquinol methylase: ubiE.
- D-Mannose 6-phosphate <=> D-Mannose 1-phosphate (R01818, EC 5.4.2.8). Catalysed by phosphomannomutase: mrsA (EC599_3011).
- Anthraniloyl-CoA <=> 2-Methylquinolin-4-ol. Anthraniloyl-CoA + 2 Malonyl-CoA <=> 2-Methylquinolin-4-ol + 3 CO2 + 3 CoA (R12049, EC 2.3.1.-). Catalysed by acyl carrier protein: acpP (EC599_2411).
- Indoleglycerol phosphate <=> Indole. Indoleglycerol phosphate <=> Indole + D-Glyceraldehyde 3-phosphate (R02340, EC 4.2.1.20). Catalysed by tryptophan synthase alpha chain: trpA (EC599_1741); tryptophan synthase beta chain: trpB (EC599_1731).
- (S)-Malate <=> Oxaloacetate. (S)-Malate + NAD+ <=> Oxaloacetate + NADH + H+ (R00342, EC 1.1.1.37). Catalysed by malate dehydrogenase: mdhC (EC599_3871).
- Indoleglycerol phosphate <=> L-Tryptophan. L-Serine + Indoleglycerol phosphate <=> L-Tryptophan + D-Glyceraldehyde 3-phosphate + H2O (R02722, EC 4.2.1.20). Catalysed by tryptophan synthase alpha chain: trpA; tryptophan synthase beta chain: trpB.
- Phenylpyruvate <=> L-Phenylalanine. L-Phenylalanine + 2-Oxoglutarate <=> Phenylpyruvate + L-Glutamate (R00694, EC 2.6.1.1). Catalysed by aspartate aminotransferase: aspC (EC599_6611).
- trans,trans-Farnesyl diphosphate <=> di-trans,poly-cis-Undecaprenyl diphosphate. trans,trans-Farnesyl diphosphate + 8 Isopentenyl diphosphate <=> di-trans,poly-cis-Undecaprenyl diphosphate + 8 Diphosphate (R06447, EC 2.5.1.31). Catalysed by undecaprenyl diphosphate synthase: uppS (EC599_4651).
- Acyl-carrier protein + Malonyl-CoA <=> Malonyl-[acyl-carrier protein]. Malonyl-CoA + Acyl-carrier protein <=> CoA + Malonyl-[acyl-carrier protein] (R01626, EC 2.3.1.39). Catalysed by [acyl-carrier-protein] S-malonyltransferase: fabD (EC599_2431).
- Acetyl-CoA <=> Malonyl-CoA. ATP + Acetyl-CoA + HCO3- <=> ADP + Orthophosphate + Malonyl-CoA (R00742, EC 6.4.1.2). Catalysed by acetyl-CoA carboxylase, biotin carboxylase subunit: accC (EC599_1271); acetyl-CoA carboxylase carboxyl transferase subunit alpha: accA (EC599_2711); acetyl-CoA carboxylase carboxyl transferase subunit beta: accD (EC599_2991); acetyl-CoA carboxylase biotin carboxyl carrier protein: accB (EC599_1261).
- Malonyl-CoA <=> Dodecanoyl-[acyl-carrier protein]. Malonyl-CoA + Acetyl-CoA <=> Dodecanoyl-[acyl-carrier protein] (R11671). Catalysed by 3-oxoacyl-[acyl-carrier protein] reductase: fabG (EC599_2421); enoyl-[acyl-carrier protein] reductase I: fabI (EC599_1071); [acyl-carrier-protein] S-malonyltransferase: fabD.
- L-Aspartate <=> Oxaloacetate. L-Aspartate + 2-Oxoglutarate <=> Oxaloacetate + L-Glutamate (R00355, EC 2.6.1.1). Catalysed by aspartate aminotransferase: aspC.
- Pyruvate <=> Phosphoenolpyruvate. ATP + Pyruvate <=> ADP + Phosphoenolpyruvate (R00200, EC 2.7.1.40). Catalysed by pyruvate kinase: pykF (EC599_3411).
- Pyruvate <=> Acetyl-CoA. Pyruvate + CoA + NAD+ <=> Acetyl-CoA + CO2 + NADH + H+ (R00209, EC 1.2.1.104). Catalysed by pyruvate dehydrogenase E1 component subunit alpha: pdhA (EC599_2501); pyruvate dehydrogenase E1 component subunit beta: pdhB (EC599_2511); dihydrolipoyl dehydrogenase: lpdA; pyruvate dehydrogenase E2 component (dihydrolipoyllysine-residue acetyltransferase): pdhC (EC599_2521).
- Oxaloacetate <=> Phosphoenolpyruvate. GTP + Oxaloacetate <=> GDP + Phosphoenolpyruvate + CO2 (R00431, EC 4.1.1.32). Catalysed by phosphoenolpyruvate carboxykinase (GTP): pckA (EC599_7401).
- Oxaloacetate <=> Phosphoenolpyruvate. ITP + Oxaloacetate <=> IDP + Phosphoenolpyruvate + CO2 (R00726, EC 4.1.1.32). Catalysed by phosphoenolpyruvate carboxykinase (GTP): pckA.
- 4-Coumarate <=> 4-Hydroxystyrene. 4-Coumarate <=> 4-Hydroxystyrene + CO2 (R02952, EC 4.1.1.102). Catalysed by flavin prenyltransferase: EC599_2221.
- L-Tyrosine <=> 3-(4-Hydroxyphenyl)pyruvate. L-Tyrosine + 2-Oxoglutarate <=> 3-(4-Hydroxyphenyl)pyruvate + L-Glutamate (R00734, EC 2.6.1.1). Catalysed by aspartate aminotransferase: aspC.
- Dimethylallyl diphosphate <=> tRNA containing 6-isopentenyladenosine. Dimethylallyl diphosphate + tRNA adenine <=> Diphosphate + tRNA containing 6-isopentenyladenosine (R01122, EC 2.5.1.75). Catalysed by tRNA dimethylallyltransferase: miaA (EC599_8061).
- Dimethylallyl diphosphate <=> 1-Hydroxy-2-methyl-2-butenyl 4-diphosphate. Dimethylallyl diphosphate + 2 Oxidized ferredoxin + H2O <=> 1-Hydroxy-2-methyl-2-butenyl 4-diphosphate + 2 Reduced ferredoxin + 2 H+ (R08210, EC 1.17.7.4). Catalysed by 4-hydroxy-3-methylbut-2-en-1-yl diphosphate reductase: ispH.
- 3-[(1-Carboxyvinyl)oxy]benzoate <=> 6-Amino-6-deoxyfutalosine. S-Adenosyl-L-methionine + 3-[(1-Carboxyvinyl)oxy]benzoate + H2O <=> 6-Amino-6-deoxyfutalosine + L-Methionine + HCO3- (R10667, EC 2.5.1.120). Catalysed by aminodeoxyfutalosine synthase: EC599_4401.
- Dehypoxanthine futalosine <=> Cyclic dehypoxanthine futalosine. Dehypoxanthine futalosine + S-Adenosyl-L-methionine <=> Cyclic dehypoxanthine futalosine + 5'-Deoxyadenosine + L-Methionine (R08588, EC 1.21.98.1). Catalysed by cyclic dehypoxanthinyl futalosine synthase: EC599_8071.
- L-Valine <=> 3-Methyl-2-oxobutanoic acid. L-Valine + H2O + NAD+ <=> 3-Methyl-2-oxobutanoic acid + Ammonia + NADH + H+ (R01434, EC 1.4.1.9). Catalysed by leucine dehydrogenase: ldh (EC599_8131).
- L-Isoleucine <=> (S)-3-Methyl-2-oxopentanoic acid. L-Isoleucine + NAD+ + H2O <=> (S)-3-Methyl-2-oxopentanoic acid + Ammonia + NADH + H+ (R02196, EC 1.4.1.9). Catalysed by leucine dehydrogenase: ldh.
- 2-Oxoglutarate <=> Succinyl-CoA. 2-Oxoglutarate + CoA + NAD+ <=> Succinyl-CoA + CO2 + NADH + H+ (R08549, EC 1.2.1.105). Catalysed by 2-oxoglutarate dehydrogenase E1 component: sucA (EC599_0561); dihydrolipoyl dehydrogenase: lpdA; 2-oxoglutarate dehydrogenase E2 component (dihydrolipoamide succinyltransferase): sucB (EC599_0571), sucB_1 (EC599_4121).
- Uroporphyrinogen I <=> Coproporphyrinogen I. Uroporphyrinogen I <=> Coproporphyrinogen I + 4 CO2 (R04972, EC 4.1.1.37). Catalysed by uroporphyrinogen decarboxylase: hemE.
- Coproporphyrinogen III <=> Coproporphyrin III. Coproporphyrinogen III + 3 Oxygen <=> Coproporphyrin III + 3 Hydrogen peroxide (R04178, EC 1.3.3.15). Catalysed by protoporphyrinogen/coproporphyrinogen III oxidase: hemG.
- 3-Phospho-D-glycerate <=> 3-Phospho-D-glyceroyl phosphate. ATP + 3-Phospho-D-glycerate <=> ADP + 3-Phospho-D-glyceroyl phosphate (R01512, EC 2.7.2.3). Catalysed by phosphoglycerate kinase: pgk (EC599_7221).
- 2-Phospho-D-glycerate <=> Phosphoenolpyruvate. 2-Phospho-D-glycerate <=> Phosphoenolpyruvate + H2O (R00658, EC 4.2.1.11). Catalysed by enolase 1/2/3: eno (EC599_6081).
- 2-Phospho-D-glycerate <=> 3-Phospho-D-glycerate (R01518, EC 5.4.2.11). Catalysed by 2,3-bisphosphoglycerate-dependent phosphoglycerate mutase: pgmA (EC599_7521).
- CDP-diacylglycerol <=> Phosphatidylserine. CDP-diacylglycerol + L-Serine <=> CMP + Phosphatidylserine (R01800, EC 2.7.8.8). Catalysed by CDP-diacylglycerol---serine O-phosphatidyltransferase: pssA (EC599_8701).
- Phosphatidylserine <=> Phosphatidylethanolamine. Phosphatidylserine <=> Phosphatidylethanolamine + CO2 (R02055, EC 4.1.1.65). Catalysed by phosphatidylserine decarboxylase: psdD (EC599_7281).
- Phosphatidate <=> CDP-diacylglycerol. CTP + Phosphatidate <=> Diphosphate + CDP-diacylglycerol (R01799, EC 2.7.7.41). Catalysed by phosphatidate cytidylyltransferase: cdsA (EC599_4661).
- Phosphatidate <=> 1-Acyl-sn-glycerol 3-phosphate. Phosphatidate + CoA <=> 1-Acyl-sn-glycerol 3-phosphate + Acyl-CoA (R02241, EC 2.3.1.51). Catalysed by 1-acyl-sn-glycerol-3-phosphate acyltransferase: plsC (EC599_4681), EC599_8151.
- ADP <=> ATP. ATP + NDP <=> ADP + Nucleoside triphosphate (R00331, EC 2.7.4.6). Catalysed by nucleoside-diphosphate kinase: ndk (EC599_5201).
- sn-Glycerol 3-phosphate <=> Glycerone phosphate. sn-Glycerol 3-phosphate + NAD+ <=> Glycerone phosphate + NADH + H+ (R00842, EC 1.1.1.94). Catalysed by glycerol-3-phosphate dehydrogenase (NAD(P)+): gpdA (EC599_7441).
- sn-Glycerol 3-phosphate <=> Glycerone phosphate. sn-Glycerol 3-phosphate + NADP+ <=> Glycerone phosphate + NADPH + H+ (R00844, EC 1.1.1.94). Catalysed by glycerol-3-phosphate dehydrogenase (NAD(P)+): gpdA.
- D-Ribulose 5-phosphate <=> D-Xylulose 5-phosphate (R01529, EC 5.1.3.1). Catalysed by ribulose-phosphate 3-epimerase: araD (EC599_1241).
- 2-Polyprenyl-6-methoxy-1,4-benzoquinone <=> 2-Polyprenyl-3-methyl-6-methoxy-1,4-benzoquinone. 2-Polyprenyl-6-methoxy-1,4-benzoquinone + S-Adenosyl-L-methionine <=> 2-Polyprenyl-3-methyl-6-methoxy-1,4-benzoquinone + S-Adenosyl-L-homocysteine (R08774). Catalysed by demethylmenaquinone methyltransferase / 2-methoxy-6-polyprenyl-1,4-benzoquinol methylase: ubiE.
- D-Fructose 6-phosphate <=> D-Fructose 1,6-bisphosphate. ATP + D-Fructose 6-phosphate <=> ADP + D-Fructose 1,6-bisphosphate (R00756, EC 2.7.1.11). Catalysed by 6-phosphofructokinase 1: pfkA (EC599_2071).
- D-Fructose 1,6-bisphosphate <=> Glycerone phosphate + D-Glyceraldehyde 3-phosphate (R01068, EC 4.1.2.13). Catalysed by fructose-bisphosphate aldolase, class I: dhnA (EC599_2171).
- D-Glyceraldehyde 3-phosphate <=> Glycerone phosphate (R01015, EC 5.3.1.1). Catalysed by triosephosphate isomerase (TIM): tpiS (EC599_3361).
- D-Glyceraldehyde 3-phosphate <=> 3-Phospho-D-glyceroyl phosphate. D-Glyceraldehyde 3-phosphate + Orthophosphate + NAD+ <=> 3-Phospho-D-glyceroyl phosphate + NADH + H+ (R01061, EC 1.2.1.12). Catalysed by glyceraldehyde 3-phosphate dehydrogenase (phosphorylating): gapA (EC599_5261).
- D-Glyceraldehyde 3-phosphate + D-Fructose 6-phosphate <=> D-Erythrose 4-phosphate + D-Xylulose 5-phosphate. D-Fructose 6-phosphate + D-Glyceraldehyde 3-phosphate <=> D-Erythrose 4-phosphate + D-Xylulose 5-phosphate (R01067, EC 2.2.1.1). Catalysed by transketolase: tktB (EC599_7891).
- D-Glyceraldehyde 3-phosphate + Sedoheptulose 7-phosphate <=> D-Xylulose 5-phosphate + D-Ribose 5-phosphate. Sedoheptulose 7-phosphate + D-Glyceraldehyde 3-phosphate <=> D-Ribose 5-phosphate + D-Xylulose 5-phosphate (R01641, EC 2.2.1.1). Catalysed by transketolase: tktB.
- D-Ribose 5-phosphate <=> D-Ribulose 5-phosphate (R01056, EC 5.3.1.6). Catalysed by ribose 5-phosphate isomerase A: rpiA (EC599_2151).
- D-Glyceraldehyde 3-phosphate + Sedoheptulose 7-phosphate <=> D-Erythrose 4-phosphate + D-Fructose 6-phosphate. Sedoheptulose 7-phosphate + D-Glyceraldehyde 3-phosphate <=> D-Erythrose 4-phosphate + D-Fructose 6-phosphate (R08575, EC 2.2.1.2). Catalysed by transaldolase: tal (EC599_3191).
- D-Fructose 6-phosphate <=> D-Fructose 1,6-bisphosphate. Diphosphate + D-Fructose 6-phosphate <=> Orthophosphate + D-Fructose 1,6-bisphosphate (R00764, EC 2.7.1.90). Catalysed by diphosphate-dependent phosphofructokinase: pfkA_2 (EC599_2091).
- 2-Oxoadipate <=> Glutaryl-CoA. 2-Oxoadipate + CoA + NAD+ <=> Glutaryl-CoA + CO2 + NADH + H+ (R01933, EC 1.2.1.-). Catalysed by dihydrolipoyl dehydrogenase: lpdA; 2-oxoglutarate dehydrogenase E2 component (dihydrolipoamide succinyltransferase): sucB, sucB_1.
- Indole <=> L-Tryptophan. L-Serine + Indole <=> L-Tryptophan + H2O (R00674, EC 4.2.1.20). Catalysed by tryptophan synthase alpha chain: trpA; tryptophan synthase beta chain: trpB.
- L-Arginine <=> Agmatine. L-Arginine <=> Agmatine + CO2 (R00566, EC 4.1.1.19). Catalysed by arginine decarboxylase: EC599_3841.
- (S)-Malate <=> Fumarate. (S)-Malate <=> Fumarate + H2O (R01082, EC 4.2.1.2). Catalysed by fumarate hydratase, class II: fumC (EC599_9001).
- alpha-D-Glucose 6-phosphate <=> beta-D-Glucose 6-phosphate (R02739, EC 5.3.1.9). Catalysed by glucose-6-phosphate isomerase: pgi (EC599_3891).
- beta-D-Glucose 6-phosphate <=> D-Glucono-1,5-lactone 6-phosphate. beta-D-Glucose 6-phosphate + NADP+ <=> D-Glucono-1,5-lactone 6-phosphate + NADPH + H+ (R02736, EC 1.1.1.363, 1.1.1.49). Catalysed by glucose-6-phosphate 1-dehydrogenase: zwf (EC599_1871).
- D-Glucono-1,5-lactone 6-phosphate <=> 6-Phospho-D-gluconate. D-Glucono-1,5-lactone 6-phosphate + H2O <=> 6-Phospho-D-gluconate (R02035, EC 3.1.1.31). Catalysed by 6-phosphogluconolactonase: devB (EC599_1881).
- 6-Phospho-D-gluconate <=> D-Ribulose 5-phosphate. 6-Phospho-D-gluconate + NADP+ <=> D-Ribulose 5-phosphate + CO2 + NADPH + H+ (R01528, EC 1.1.1.44). Catalysed by 6-phosphogluconate dehydrogenase: gnd (EC599_0661).
- 6-Phospho-D-gluconate <=> D-Ribulose 5-phosphate. 6-Phospho-D-gluconate + NAD+ <=> D-Ribulose 5-phosphate + CO2 + NADH + H+ (R10221, EC 1.1.1.343). Catalysed by 6-phosphogluconate dehydrogenase: gnd.
- beta-D-Glucose 6-phosphate <=> D-Glucono-1,5-lactone 6-phosphate. beta-D-Glucose 6-phosphate + NAD+ <=> D-Glucono-1,5-lactone 6-phosphate + NADH + H+ (R10907, EC 1.1.1.363). Catalysed by glucose-6-phosphate 1-dehydrogenase: zwf.
- alpha-D-Glucose 6-phosphate <=> beta-D-Fructose 6-phosphate (R02740, EC 5.3.1.9). Catalysed by glucose-6-phosphate isomerase: pgi.
- alpha-D-Glucose 6-phosphate <=> D-Fructose 6-phosphate (R13199, EC 5.3.1.9). Catalysed by glucose-6-phosphate isomerase: pgi.
- D-Glucose 6-phosphate <=> D-Fructose 6-phosphate (R00771, EC 5.3.1.9). Catalysed by glucose-6-phosphate isomerase: pgi.
- Starch <=> D-Glucose 1-phosphate. Starch + Orthophosphate <=> Amylose + D-Glucose 1-phosphate (R02111, EC 2.4.1.1). Catalysed by glycogen phosphorylase: glgP (EC599_2531); 4-alpha-glucanotransferase: malQ (EC599_0901).
- Succinate <=> Succinyl-CoA. ATP + Succinate + CoA <=> ADP + Orthophosphate + Succinyl-CoA (R00405, EC 6.2.1.5). Catalysed by succinyl-CoA synthetase alpha subunit: sucD (EC599_8661); succinyl-CoA synthetase beta subunit: sucC (EC599_8651).
- Fe-coproporphyrin III <=> Coproporphyrin III. Fe-coproporphyrin III + 2 H+ <=> Coproporphyrin III + Fe2+ (R11329, EC 4.99.1.9). Catalysed by protoporphyrin/coproporphyrin ferrochelatase: hemZ.
- Aminofructose 6-phosphate <=> Iminoerythrose 4-phosphate. Aminofructose 6-phosphate + D-Ribose 5-phosphate <=> Iminoerythrose 4-phosphate + Sedoheptulose 7-phosphate (R06590, EC 2.2.1.1). Catalysed by transketolase: tktB.
- AMP <=> ADP. ATP + AMP <=> 2 ADP (R00127, EC 2.7.4.3). Catalysed by adenylate kinase: adk (EC599_1311).
- Xanthosine 5'-phosphate <=> Xanthosine. Xanthosine 5'-phosphate + H2O <=> Xanthosine + Orthophosphate (R02719, EC 3.1.3.5). Catalysed by 5'/3'-nucleotidase: surE (EC599_2201).
- L-Leucine <=> 4-Methyl-2-oxopentanoate. L-Leucine + H2O + NAD+ <=> 4-Methyl-2-oxopentanoate + Ammonia + NADH + H+ (R01088, EC 1.4.1.9). Catalysed by leucine dehydrogenase: ldh.
- Apo-[acyl-carrier protein] <=> Acyl-carrier protein. CoA + Apo-[acyl-carrier protein] <=> Adenosine 3',5'-bisphosphate + Acyl-carrier protein (R01625, EC 2.7.8.7). Catalysed by holo-[acyl-carrier protein] synthase: acpS (EC599_1031).
- 2-Octaprenyl-6-methoxy-1,4-benzoquinone <=> 2-Octaprenyl-3-methyl-6-methoxy-1,4-benzoquinone. 2-Octaprenyl-6-methoxy-1,4-benzoquinone + S-Adenosyl-L-methionine <=> 2-Octaprenyl-3-methyl-6-methoxy-1,4-benzoquinone + S-Adenosyl-L-homocysteine (R04990). Catalysed by demethylmenaquinone methyltransferase / 2-methoxy-6-polyprenyl-1,4-benzoquinol methylase: ubiE.
- (S)-3-Methyl-2-oxopentanoic acid + Enzyme N6-(lipoyl)lysine <=> [Dihydrolipoyllysine-residue (2-methylpropanoyl)transferase] S-(2-methylbutanoyl)dihydrolipoyllysine + CO2 (R04225, EC 1.2.4.4). Catalysed by 2-oxoisovalerate dehydrogenase E1 component: EC599_3501.
- Enzyme N6-(dihydrolipoyl)lysine + NAD+ <=> Enzyme N6-(lipoyl)lysine + NADH + H+ (R07618, EC 1.8.1.4). Catalysed by dihydrolipoyl dehydrogenase: lpdA.

Other genes on the map:
- plsX (EC599_8541): Fatty acid/phospholipid synthase [K03621; EC 2.3.1.274]

Name of this pathway: Biosynthesis of secondary metabolites - Chlamydia trachomatis E/C599
KEGG pathway ctec01110
Class: Pathway map

Modules complete in this genome:
- Shikimate pathway, phosphoenolpyruvate + erythrose-4P => chorismate (M00022)
- Heme biosynthesis, plants and bacteria, glutamate => heme (M00121)
